Transport [c, ce] in Saccharomyces cerevisiae S288C
Subsystem of Model Exported from COBRA Toolbox (hongzhonglu/yeast_GEM_multi_omics_analysis), a genome-scale metabolic model of Saccharomyces cerevisiae S288C. It holds 30 reactions and 6 genes.

1. (1->3)-beta-D-glucan transport
   (1->3)-beta-D-glucan (s_0001) <-> (1->3)-beta-D-glucan (s_0002)  (cytoplasm)

2. ATP transport, cytoplasm-cell envelope
   ATP (s_0434) <-> ATP (s_2856)  (cytoplasm)

3. ADP transport, cytoplasm-cell envelope
   ADP (s_0394) <-> ADP (s_3324)  (cytoplasm)

4. H+ transport, cytoplasm-cell envelope
   H+ (s_0794) <-> H+ (s_0793)  (cytoplasm)

5. H2O transport, cytoplasm-cell envelope
   H2O (s_0803) <-> H2O (s_3449)  (cytoplasm)
   Genes: AQY2 or YLL053C or AQY1

6. phosphate transport, cytoplasm-cell envelope
   phosphate (s_1322) <-> phosphate (s_3536)  (cytoplasm)
   Genes: PHO87 or PHO90 or PHO84

7. palmitate transport, cell envelope-cytoplasm
   palmitate (s_3463) <-> palmitate (s_1286)  (cytoplasm)

8. palmitoleate transport, cell envelope-cytoplasm
   palmitoleate (s_3451) <-> palmitoleate (s_1293)  (cytoplasm)

9. stearate transport, cell envelope-cytoplasm
   stearate (s_3464) <-> stearate (s_1449)  (cytoplasm)

10. oleate transport, cell envelope-cytoplasm
   oleate (s_3459) <-> oleate (s_1260)  (cytoplasm)

11. icosanoyl-CoA transport, cell envelope-cytoplasm
   icosanoyl-CoA (s_2861) <-> icosanoyl-CoA (s_2878)  (cytoplasm)

12. docosanoyl-CoA transport, cell envelope-cytoplasm
   docosanoyl-CoA (s_2863) <-> docosanoyl-CoA (s_2880)  (cytoplasm)

13. tetracosanoyl-CoA transport, cell envelope-cytoplasm
   tetracosanoyl-CoA (s_2865) <-> tetracosanoyl-CoA (s_1479)  (cytoplasm)

14. hexacosanoyl-CoA transport, cell envelope-cytoplasm
   hexacosanoyl-CoA (s_2867) <-> hexacosanoyl-CoA (s_0816)  (cytoplasm)

15. 1-phosphatidyl-1D-myo-inositol 4,5-bisphosphate (1-16:0, 2-16:1) transport, cell envelope-cytoplasm
   1-phosphatidyl-1D-myo-inositol 4,5-bisphosphate (1-16:0, 2-16:1) (s_3408) <-> 1-phosphatidyl-1D-myo-inositol 4,5-bisphosphate (1-16:0, 2-16:1) (s_3496)  (cytoplasm)

16. 1-phosphatidyl-1D-myo-inositol 4,5-bisphosphate (1-16:1, 2-16:1) transport, cell envelope-cytoplasm
   1-phosphatidyl-1D-myo-inositol 4,5-bisphosphate (1-16:1, 2-16:1) (s_3409) <-> 1-phosphatidyl-1D-myo-inositol 4,5-bisphosphate (1-16:1, 2-16:1) (s_3499)  (cytoplasm)

17. 1-phosphatidyl-1D-myo-inositol 4,5-bisphosphate (1-18:0, 2-16:1) transport, cell envelope-cytoplasm
   1-phosphatidyl-1D-myo-inositol 4,5-bisphosphate (1-18:0, 2-16:1) (s_3410) <-> 1-phosphatidyl-1D-myo-inositol 4,5-bisphosphate (1-18:0, 2-16:1) (s_3501)  (cytoplasm)

18. 1-phosphatidyl-1D-myo-inositol 4,5-bisphosphate (1-18:1, 2-16:1) transport, cell envelope-cytoplasm
   1-phosphatidyl-1D-myo-inositol 4,5-bisphosphate (1-18:1, 2-16:1) (s_3411) <-> 1-phosphatidyl-1D-myo-inositol 4,5-bisphosphate (1-18:1, 2-16:1) (s_3503)  (cytoplasm)

19. 1-phosphatidyl-1D-myo-inositol 4,5-bisphosphate (1-16:0, 2-18:1) transport, cell envelope-cytoplasm
   1-phosphatidyl-1D-myo-inositol 4,5-bisphosphate (1-16:0, 2-18:1) (s_3412) <-> 1-phosphatidyl-1D-myo-inositol 4,5-bisphosphate (1-16:0, 2-18:1) (s_3505)  (cytoplasm)

20. 1-phosphatidyl-1D-myo-inositol 4,5-bisphosphate (1-16:1, 2-18:1) transport, cell envelope-cytoplasm
   1-phosphatidyl-1D-myo-inositol 4,5-bisphosphate (1-16:1, 2-18:1) (s_3413) <-> 1-phosphatidyl-1D-myo-inositol 4,5-bisphosphate (1-16:1, 2-18:1) (s_3507)  (cytoplasm)

21. 1-phosphatidyl-1D-myo-inositol 4,5-bisphosphate (1-18:0, 2-18:1) transport, cell envelope-cytoplasm
   1-phosphatidyl-1D-myo-inositol 4,5-bisphosphate (1-18:0, 2-18:1) (s_3414) <-> 1-phosphatidyl-1D-myo-inositol 4,5-bisphosphate (1-18:0, 2-18:1) (s_3509)  (cytoplasm)

22. 1-phosphatidyl-1D-myo-inositol 4,5-bisphosphate (1-18:1, 2-18:1) transport, cell envelope-cytoplasm
   1-phosphatidyl-1D-myo-inositol 4,5-bisphosphate (1-18:1, 2-18:1) (s_3415) <-> 1-phosphatidyl-1D-myo-inositol 4,5-bisphosphate (1-18:1, 2-18:1) (s_3511)  (cytoplasm)

23. 1-phosphatidyl-1D-myo-inositol 4-phosphate (1-16:0, 2-16:1) transport, cell envelope-cytoplasm
   1-phosphatidyl-1D-myo-inositol 4-phosphate (1-16:0, 2-16:1) (s_3325) <-> 1-phosphatidyl-1D-myo-inositol 4-phosphate (1-16:0, 2-16:1) (s_3576)  (cytoplasm)

24. 1-phosphatidyl-1D-myo-inositol 4-phosphate (1-16:1, 2-16:1) transport, cell envelope-cytoplasm
   1-phosphatidyl-1D-myo-inositol 4-phosphate (1-16:1, 2-16:1) (s_3327) <-> 1-phosphatidyl-1D-myo-inositol 4-phosphate (1-16:1, 2-16:1) (s_3577)  (cytoplasm)

25. 1-phosphatidyl-1D-myo-inositol 4-phosphate (1-18:0, 2-16:1) transport, cell envelope-cytoplasm
   1-phosphatidyl-1D-myo-inositol 4-phosphate (1-18:0, 2-16:1) (s_3329) <-> 1-phosphatidyl-1D-myo-inositol 4-phosphate (1-18:0, 2-16:1) (s_3578)  (cytoplasm)

26. 1-phosphatidyl-1D-myo-inositol 4-phosphate (1-18:1, 2-16:1) transport, cell envelope-cytoplasm
   1-phosphatidyl-1D-myo-inositol 4-phosphate (1-18:1, 2-16:1) (s_3331) <-> 1-phosphatidyl-1D-myo-inositol 4-phosphate (1-18:1, 2-16:1) (s_3579)  (cytoplasm)

27. 1-phosphatidyl-1D-myo-inositol 4-phosphate (1-16:0, 2-18:1) transport, cell envelope-cytoplasm
   1-phosphatidyl-1D-myo-inositol 4-phosphate (1-16:0, 2-18:1) (s_3333) <-> 1-phosphatidyl-1D-myo-inositol 4-phosphate (1-16:0, 2-18:1) (s_3580)  (cytoplasm)

28. 1-phosphatidyl-1D-myo-inositol 4-phosphate (1-16:1, 2-18:1) transport, cell envelope-cytoplasm
   1-phosphatidyl-1D-myo-inositol 4-phosphate (1-16:1, 2-18:1) (s_3335) <-> 1-phosphatidyl-1D-myo-inositol 4-phosphate (1-16:1, 2-18:1) (s_3581)  (cytoplasm)

29. 1-phosphatidyl-1D-myo-inositol 4-phosphate (1-18:0, 2-18:1) transport, cell envelope-cytoplasm
   1-phosphatidyl-1D-myo-inositol 4-phosphate (1-18:0, 2-18:1) (s_3337) <-> 1-phosphatidyl-1D-myo-inositol 4-phosphate (1-18:0, 2-18:1) (s_3582)  (cytoplasm)

30. 1-phosphatidyl-1D-myo-inositol 4-phosphate (1-18:1, 2-18:1) transport, cell envelope-cytoplasm
   1-phosphatidyl-1D-myo-inositol 4-phosphate (1-18:1, 2-18:1) (s_3339) <-> 1-phosphatidyl-1D-myo-inositol 4-phosphate (1-18:1, 2-18:1) (s_3583)  (cytoplasm)